Stanieria-Cyanosphaera (paromita98/RECONSTRUCTION-OF-GENOME-SCALE-METABOLIC-MODEL): mycolate biosynthesis
Organism: Stanieria cyanosphaera
59 reactions and 10 genes.

- H+ + NADH + (2E)-Dodecenoyl-[acp] -> NAD + Dodecanoyl-ACP in the cytosol. Dodecanoyl-[acyl-carrier protein]:malonyl-CoA C-acyltransferase(decarboxylating, oxoacyl- and enoyl-reducing) (EC 2.3.1.86), encoded by NC_019748_1_245773_247245 or NC_019748_1_2806645_2807409.
- H+ + Dodecanoyl-ACP + Malonyl-acyl-carrierprotein- -> CO2 + 3-oxotetradecanoyl-acp + ACP in the cytosol. dodecanoyl-[acyl-carrier-protein]:malonyl-[acyl-carrier-protein] C-acyltransferase (decarboxylating) (EC 2.3.1.179, 2.3.1.41), encoded by NC_019748_1_1023802_1025031 or NC_019748_1_1466437_1467402 or NC_019748_1_245773_247245.
- NADP + HMA <-> H+ + NADPH + 3-oxotetradecanoyl-acp in the cytosol. (3R)-3-Hydroxytetradecanoyl-[acyl-carrier-protein]:NADP+ oxidoreductase (EC 2.3.1.86), encoded by NC_019748_1_245773_247245 or NC_019748_1_2458423_2459154.
- Acetyl-CoA + ACP <-> CoA + Acetyl-ACP in the cytosol. acetyl-CoA:[acyl-carrier-protein] S-acetyltransferase (EC 2.3.1.38), encoded by NC_019748_1_3010941_3007651 or NC_019748_1_3016715_3013461 or NC_019748_1_3025589_3022509 or NC_019748_1_3030348_3027214 or NC_019748_1_3038574_3035293.
- H+ + Malonyl-acyl-carrierprotein- + Acetyl-ACP -> CO2 + Acetoacetyl-ACP + ACP in the cytosol. Acyl-[acyl-carrier-protein]:malonyl-[acyl-carrier-protein] C-acyltransferase (decarboxylating) (EC 2.3.1.179, 2.3.1.41), encoded by NC_019748_1_1023802_1025031 or NC_019748_1_1466437_1467402 or NC_019748_1_245773_247245.
- NADP + (R)-3-Hydroxybutanoyl-[acyl-carrier protein] <-> H+ + NADPH + Acetoacetyl-ACP in the cytosol. (3R)-3-Hydroxybutanoyl-[acyl-carrier protein]:NADP+ oxidoreductase (EC 2.3.1.86), encoded by NC_019748_1_245773_247245 or NC_019748_1_2458423_2459154.
- Malonyl-CoA + ACP -> CoA + Malonyl-acyl-carrierprotein- in the cytosol. Malonyl-CoA:[acyl-carrier-protein] S-malonyltransferase (EC 2.3.1.86), encoded by NC_019748_1_245773_247245.
- H+ + Octanoyl-ACP + Malonyl-acyl-carrierprotein- -> CO2 + 3-oxodecanoyl-acp + ACP in the cytosol. Octanoyl-[acyl-carrier protein]:malonyl-[acyl-carrier-protein] C-acyltransferase (decarboxylating) (EC 2.3.1.179, 2.3.1.41), encoded by NC_019748_1_1023802_1025031 or NC_019748_1_1466437_1467402 or NC_019748_1_245773_247245.
- H+ + NADPH + 3-oxodecanoyl-acp -> NADP + (R)-3-Hydroxydecanoyl-[acyl-carrier protein] in the cytosol. (3R)-3-Hydroxydecanoyl-[acyl-carrier-protein]:NADP+ oxidoreductase (EC 2.3.1.86), encoded by NC_019748_1_245773_247245 or NC_019748_1_2458423_2459154.
- (R)-3-Hydroxydecanoyl-[acyl-carrier protein] <-> H2O + (2E)-Decenoyl-[acp] in the cytosol. (3R)-3-Hydroxybutanoyl-[acyl-carrier-protein] hydro-lyase (EC 2.3.1.86), encoded by NC_019748_1_245773_247245.
- H+ + NADH + (2E)-Decenoyl-[acp] -> NAD + Decanoyl-ACP in the cytosol. Decanoyl-[acyl-carrier protein]:malonyl-CoA C-acyltransferase(decarboxylating, oxoacyl- and enoyl-reducing) (EC 2.3.1.86), encoded by NC_019748_1_245773_247245 or NC_019748_1_2806645_2807409.
- H+ + Decanoyl-ACP + Malonyl-acyl-carrierprotein- -> CO2 + 3-oxododecanoyl-acp + ACP in the cytosol. Decanoyl-[acyl-carrier protein]:malonyl-[acyl-carrier-protein] C-acyltransferase (decarboxylating) (EC 2.3.1.179, 2.3.1.41), encoded by NC_019748_1_1023802_1025031 or NC_019748_1_1466437_1467402 or NC_019748_1_245773_247245.
- NADP + D-3-Hydroxydodecanoyl-[acp] <-> H+ + NADPH + 3-oxododecanoyl-acp in the cytosol. (3R)-3-Hydroxydodecanoyl-[acyl-carrier-protein]:NADP+ oxidoreductase (EC 2.3.1.86), encoded by NC_019748_1_245773_247245 or NC_019748_1_2458423_2459154.
- H+ + Myristoyl-ACP + Malonyl-acyl-carrierprotein- -> CO2 + 3-oxohexadecanoyl-acp + ACP in the cytosol. Tetradecanoyl-[acyl-carrier protein]:malonyl-[acyl-carrier-protein] C-acyltransferase (decarboxylating) (EC 2.3.1.179, 2.3.1.41), encoded by NC_019748_1_1023802_1025031 or NC_019748_1_1466437_1467402 or NC_019748_1_245773_247245.
- NADP + R-3-hydroxypalmitoyl-acyl-carrierprotein- <-> H+ + NADPH + 3-oxohexadecanoyl-acp in the cytosol. (3R)-3-Hydroxypalmitoyl-[acyl-carrier-protein]:NADP+ oxidoreductase (EC 2.3.1.86), encoded by NC_019748_1_245773_247245 or NC_019748_1_2458423_2459154.
- H+ + Butyryl-ACP + Malonyl-acyl-carrierprotein- -> CO2 + 3-Oxohexanoyl-[acp] + ACP in the cytosol. butyryl-[acyl-carrier protein]:malonyl-[acyl-carrier-protein] C-acyltransferase (decarboxylating) (EC 2.3.1.179, 2.3.1.41), encoded by NC_019748_1_1023802_1025031 or NC_019748_1_1466437_1467402 or NC_019748_1_245773_247245.
- NADP + D-3-Hydroxyhexanoyl-[acp] <-> H+ + NADPH + 3-Oxohexanoyl-[acp] in the cytosol. (3R)-3-Hydroxyhexanoyl-[acyl-carrier-protein]:NADP+ oxidoreductase (EC 2.3.1.86), encoded by NC_019748_1_245773_247245 or NC_019748_1_2458423_2459154.
- H+ + Hexanoyl-ACP + Malonyl-acyl-carrierprotein- -> CO2 + 3-oxooctanoyl-acp + ACP in the cytosol. hexanoyl-[acyl-carrier protein]:malonyl-[acyl-carrier-protein] C-acyltransferase (decarboxylating) (EC 2.3.1.179, 2.3.1.41), encoded by NC_019748_1_1023802_1025031 or NC_019748_1_1466437_1467402 or NC_019748_1_245773_247245.
- NADP + (R)-3-Hydroxyoctanoyl-[acyl-carrier protein] <-> H+ + NADPH + 3-oxooctanoyl-acp in the cytosol. (3R)-3-Hydroxyoctanoyl-[acyl-carrier-protein]:NADP+ oxidoreductase (EC 2.3.1.86), encoded by NC_019748_1_245773_247245 or NC_019748_1_2458423_2459154.
- H+ + Malonyl-acyl-carrierprotein- + cis-dec-3-enoyl-[acyl-carrier protein] -> CO2 + ACP + 3-oxo-cis-dodec-5-enoyl-[acyl-carrier protein] in the cytosol. 3-oxoacyl-[acyl-carrier-protein] synthase (n-C12:1) (EC 2.3.1.179, 2.3.1.41), encoded by NC_019748_1_1023802_1025031.
- H+ + NADPH + 3-oxo-cis-dodec-5-enoyl-[acyl-carrier protein] <-> NADP + (R)-3-hydroxy-cis-dodec-5-enoyl-[acyl-carrier protein] in the cytosol. 3-oxoacyl-[acyl-carrier-protein] reductase (n-C12:1) (EC 1.1.1.100), encoded by NC_019748_1_2458423_2459154.
- (R)-3-hydroxy-cis-dodec-5-enoyl-[acyl-carrier protein] -> H2O + trans-3-cis-5-dodecenoyl-[acyl-carrier protein] in the cytosol. 3-hydroxyacyl-[acyl-carrier-protein] dehydratase (n-C12:1) (EC 4.2.1.59, 4.2.1.58, 4.2.1.60, 4.2.1.61), no gene assigned.
- H+ + NADH + trans-3-cis-5-dodecenoyl-[acyl-carrier protein] <-> NAD + cis-dodec-5-enoyl-[acyl-carrier protein] in the cytosol. enoyl-[acyl-carrier-protein] reductase (NADH) (n-C12:1) (EC 1.3.1.9), encoded by NC_019748_1_2806645_2807409.
- H+ + Malonyl-acyl-carrierprotein- + cis-dodec-5-enoyl-[acyl-carrier protein] -> CO2 + ACP + 3-oxo-cis-myristol-7-eoyl-[acyl-carrier protein] in the cytosol. 3-oxoacyl-[acyl-carrier-protein] synthase (n-C14:1) (EC 2.3.1.179, 2.3.1.41), encoded by NC_019748_1_1023802_1025031.
- H+ + NADPH + 3-oxo-cis-myristol-7-eoyl-[acyl-carrier protein] <-> NADP + (R)-3-hydroxy-cis-myristol-7-eoyl-[acyl-carrier protein] in the cytosol. 3-oxoacyl-[acyl-carrier-protein] reductase (n-C14:1) (EC 1.1.1.100), encoded by NC_019748_1_2458423_2459154.
- (R)-3-hydroxy-cis-myristol-7-eoyl-[acyl-carrier protein] -> H2O + trans-3-cis-7-myristoleoyl-[acyl-carrier protein] in the cytosol. 3-hydroxyacyl-[acyl-carrier-protein] dehydratase (n-C14:1) (EC 4.2.1.59, 4.2.1.58, 4.2.1.60, 4.2.1.61), no gene assigned.
- H+ + NADH + trans-3-cis-7-myristoleoyl-[acyl-carrier protein] <-> NAD + Tetradecenoyl-ACP in the cytosol. enoyl-[acyl-carrier-protein] reductase (NADH) (n-C14:1) (EC 1.3.1.9), encoded by NC_019748_1_2806645_2807409.
- H+ + Malonyl-acyl-carrierprotein- + Tetradecenoyl-ACP -> CO2 + ACP + 3-oxo-cis-palm-9-eoyl-[acyl-carrier protein] in the cytosol. 3-oxoacyl-[acyl-carrier-protein] synthase (n-C16:1) (EC 2.3.1.179, 2.3.1.41), encoded by NC_019748_1_1023802_1025031.
- H+ + NADPH + 3-oxo-cis-palm-9-eoyl-[acyl-carrier protein] <-> NADP + (R)-3-hydroxy-cis-palm-9-eoyl-[acyl-carrier protein] in the cytosol. 3-oxoacyl-[acyl-carrier-protein] reductase (n-C16:1) (EC 1.1.1.100), encoded by NC_019748_1_2458423_2459154.
- (R)-3-hydroxy-cis-palm-9-eoyl-[acyl-carrier protein] -> H2O + trans-3-cis-9-palmitoleoyl-[acyl-carrier protein] in the cytosol. 3-hydroxyacyl-[acyl-carrier-protein] dehydratase (n-C16:1) (EC 4.2.1.59, 4.2.1.58, 4.2.1.60, 4.2.1.61), no gene assigned.
- H+ + NADH + trans-3-cis-9-palmitoleoyl-[acyl-carrier protein] <-> NAD + Hexadecenoyl-ACP in the cytosol. enoyl-[acyl-carrier-protein] reductase (NADH) (n-C16:1) (EC 1.3.1.9), encoded by NC_019748_1_2806645_2807409.
- H+ + Malonyl-acyl-carrierprotein- + Hexadecenoyl-ACP -> CO2 + ACP + 3-oxo-cis-vacc-11-enoyl-[acyl-carrier protein] in the cytosol. 3-oxoacyl-[acyl-carrier-protein] synthase (n-C18:1) (EC 2.3.1.179, 2.3.1.41), encoded by NC_019748_1_1023802_1025031.
- H+ + NADPH + 3-oxo-cis-vacc-11-enoyl-[acyl-carrier protein] <-> NADP + (R)-3-hydroxy-cis-vacc-11-enoyl-[acyl-carrier protein] in the cytosol. 3-oxoacyl-[acyl-carrier-protein] reductase (n-C18:1) (EC 1.1.1.100), encoded by NC_019748_1_2458423_2459154.
- (R)-3-hydroxy-cis-vacc-11-enoyl-[acyl-carrier protein] -> H2O + trans-3-cis-11-vacceoyl-[acyl-carrier protein] in the cytosol. 3-hydroxyacyl-[acyl-carrier-protein] dehydratase (n-C18:1) (EC 4.2.1.59, 4.2.1.58, 4.2.1.60, 4.2.1.61), no gene assigned.
- H+ + NADH + trans-3-cis-11-vacceoyl-[acyl-carrier protein] <-> NAD + Octadecenoyl-ACP in the cytosol. enoyl-[acyl-carrier-protein] reductase (NADH) (n-C18:1) (EC 1.3.1.9), encoded by NC_019748_1_2806645_2807409.
- H+ + Malonyl-acyl-carrierprotein- + Palmitoyl-ACP -> CO2 + ACP + 3-Oxooctadecanoyl-[acyl-carrier protein] in the cytosol. 3-oxoacyl-[acyl-carrier-protein] synthase (n-C18:0) (EC 2.3.1.179, 2.3.1.41), encoded by NC_019748_1_1023802_1025031.
- H+ + NADPH + 3-Oxooctadecanoyl-[acyl-carrier protein] <-> NADP + R-3-Hydroxyoctadecanoyl-acyl-carrierprotein- in the cytosol. 3-oxoacyl-[acyl-carrier-protein] reductase (n-C18:0) (EC 1.1.1.100), encoded by NC_019748_1_2458423_2459154.
- R-3-Hydroxyoctadecanoyl-acyl-carrierprotein- -> H2O + trans-octadec-2-enoyl-[acyl-carrier protein] in the cytosol. 3-hydroxyacyl-[acyl-carrier-protein] dehydratase (n-C18:0) (EC 4.2.1.59, 4.2.1.58, 4.2.1.60, 4.2.1.61), no gene assigned.
- 12 H+ + 8 NADPH + 4 Malonyl-acyl-carrierprotein- + Iso-C6:0 ACP -> 4 H2O + 4 CO2 + 8 NADP + 4 ACP + Iso-C14:0 ACP in the cytosol. b-ketoacyl synthetase (Iso-C14:0) (EC 2.3.1.179, 2.3.1.41), encoded by NC_019748_1_1023802_1025031.
- 12 H+ + 8 NADPH + 4 Malonyl-acyl-carrierprotein- + Iso-C7:0 ACP -> 4 H2O + 4 CO2 + 8 NADP + 4 ACP + iso-C15:0 ACP in the cytosol. b-ketoacyl synthetase (Iso-C15:0) (EC 2.3.1.179, 2.3.1.41), encoded by NC_019748_1_1023802_1025031.
- 15 H+ + 10 NADPH + 5 Malonyl-acyl-carrierprotein- + Fatty Acid (n-C5:0 ACP) -> 5 H2O + 5 CO2 + 10 NADP + 5 ACP + pentadecanoyl-ACP (n-C15:0ACP) in the cytosol. b-ketoacyl synthetase (C15:0) (EC 2.3.1.179, 2.3.1.41), encoded by NC_019748_1_1023802_1025031.
- 15 H+ + 10 NADPH + 5 Malonyl-acyl-carrierprotein- + Iso-C6:0 ACP -> 5 H2O + 5 CO2 + 10 NADP + 5 ACP + Iso-C16:0 ACP in the cytosol. b-ketoacyl synthetase (Iso-C16:0) (EC 2.3.1.179, 2.3.1.41), encoded by NC_019748_1_1023802_1025031.
- 18 H+ + 12 NADPH + 6 Malonyl-acyl-carrierprotein- + Fatty Acid (n-C5:0 ACP) -> 6 H2O + 6 CO2 + 12 NADP + 6 ACP + heptadecanoyl-ACP (n-C17:0ACP) in the cytosol. b-ketoacyl synthetase (C17:0) (EC 2.3.1.179, 2.3.1.41), encoded by NC_019748_1_1023802_1025031.
- H+ + Malonyl-acyl-carrierprotein- -> CO2 + Acetyl-ACP in the cytosol. MALONYL-ACPDECARBOX-RXN (EC 2.3.1.179, 2.3.1.41), encoded by NC_019748_1_1023802_1025031.
- (R)-3-Hydroxybutanoyl-[acyl-carrier protein] -> H2O + But-2-enoyl-[acyl-carrier protein] in the cytosol. (3R)-3-Hydroxybutanoyl-[acyl-carrier-protein] hydro-lyase (EC 4.2.1.59, 4.2.1.58, 4.2.1.60, 4.2.1.61), no gene assigned.
- H+ + NADH + But-2-enoyl-[acyl-carrier protein] -> NAD + Butyryl-ACP in the cytosol. Butyryl-[acyl-carrier protein]:malonyl-CoA C-acyltransferase(decarboxylating, oxoacyl- and enoyl-reducing) (EC 2.3.1.86), encoded by NC_019748_1_245773_247245 or NC_019748_1_2806645_2807409.
- (R)-3-Hydroxyacyl-[acyl-carrier protein] <-> H2O + But-2-enoyl-[acyl-carrier protein] in the cytosol. 3-hydroxyacyl-[acyl-carrier-protein] dehydratase (n-C4:0) (EC 4.2.1.59, 4.2.1.58, 4.2.1.60, 4.2.1.61), no gene assigned.
- D-3-Hydroxyhexanoyl-[acp] <-> H2O + (2E)-Hexenoyl-[acp] in the cytosol. (3R)-3-Hydroxybutanoyl-[acyl-carrier-protein] hydro-lyase (EC 2.3.1.86), encoded by NC_019748_1_245773_247245.
- H+ + NADH + (2E)-Hexenoyl-[acp] -> NAD + Hexanoyl-ACP in the cytosol. Hexanoyl-[acyl-carrier protein]:malonyl-CoA C-acyltransferase(decarboxylating, oxoacyl- and enoyl-reducing) (EC 2.3.1.86), encoded by NC_019748_1_245773_247245 or NC_019748_1_2806645_2807409.
- R-3-hydroxypalmitoyl-acyl-carrierprotein- <-> H2O + (2E)-Hexadecenoyl-[acp] in the cytosol. (3R)-3-Hydroxypalmitoyl-[acyl-carrier-protein] hydro-lyase (EC 2.3.1.86), encoded by NC_019748_1_245773_247245.
- H+ + NADH + (2E)-Hexadecenoyl-[acp] -> NAD + hexadecanoyl-acp in the cytosol. Hexadecanoyl-[acyl-carrier protein]:malonyl-CoA C-acyltransferase(decarboxylating, oxoacyl- and enoyl-reducing) (EC 2.3.1.86), encoded by NC_019748_1_245773_247245 or NC_019748_1_2806645_2807409.
- H+ + NADH + (2E)-Hexadecenoyl-[acp] -> NAD + Palmitoyl-ACP in the cytosol. trans hexadecenoyl-[acp] reductase (EC 1.3.1.9), encoded by NC_019748_1_2806645_2807409.
- (R)-3-Hydroxyoctanoyl-[acyl-carrier protein] -> H2O + (2E)-Octenoyl-[acp] in the cytosol. (3R)-3-Hydroxybutanoyl-[acyl-carrier-protein] hydro-lyase (EC 2.3.1.86), encoded by NC_019748_1_245773_247245.
- H+ + NADH + (2E)-Octenoyl-[acp] -> NAD + Octanoyl-ACP in the cytosol. Octanoyl-[acyl-carrier protein]:malonyl-CoA C-acyltransferase(decarboxylating, oxoacyl- and enoyl-reducing) (EC 2.3.1.86), encoded by NC_019748_1_245773_247245 or NC_019748_1_2806645_2807409.
- HMA <-> H2O + (2E)-Tetradecenoyl-[acp] in the cytosol. (3R)-3-Hydroxypalmitoyl-[acyl-carrier-protein] hydro-lyase (EC 2.3.1.86), encoded by NC_019748_1_245773_247245.
- H+ + NADH + (2E)-Tetradecenoyl-[acp] -> NAD + Myristoyl-ACP in the cytosol. Tetradecanoyl-[acyl-carrier protein]:malonyl-CoA C-acyltransferase(decarboxylating, oxoacyl- and enoyl-reducing) (EC 2.3.1.86), encoded by NC_019748_1_245773_247245 or NC_019748_1_2806645_2807409.
- H+ + NADH + trans-2,3-Dehydroacyl-[acyl-carrier protein] -> NAD + Acyl-[acyl-carrier protein] in the cytosol. acyl-[acyl-carrier-protein]:NAD+ oxidoreductase (EC 1.3.1.9), encoded by NC_019748_1_2806645_2807409.
- R-3-hydroxypalmitoyl-acyl-carrierprotein- <-> H2O + 2-Hexadecenoyl-[acyl-carrier protein] in the cytosol. (3R)-3-Hydroxypalmitoyl-[acyl-carrier protein] hydro-lyase (EC 4.2.1.59, 4.2.1.58, 4.2.1.60, 4.2.1.61), no gene assigned.
- H+ + NADH + (2E)-Octadecenoyl-[acp] -> NAD + Stearoyl-[acyl-carrier protein] in the cytosol. rxn07579 (EC 1.3.1.9), encoded by NC_019748_1_2806645_2807409.